Organism: Escherichia coli
Category: Metabolic

Summary:
Phospholipids are membrane components in E. coli. The major phospholipids of E. coli are phosphatidylethanolamine, phosphatidylglycerol and cardiolipin. All phospholipids contain sn-glycerol-3-phosphate esterified with fatty acids at the sn-1 and sn-2 positions. The reaction starts from a glycerone phosphate (dihydroxyacetone phosphate) produced in glycolysis. The glycerone phosphate is transformed to a sn-glycerol 3-phosphate (glycerol 3 phosphate) by NADPH driven glycerol-3-phosphate dehydrogenase. Sn-glycerol 3-phosphate is transformed to a 1-acyl-sn-glycerol 3-phosphate(1-oleyl-2-lyso-phosphatidate , 1-palmitoylglycerol 3-phosphate , 1-stearoyl-sn-glycerol 3-phosphate). This can be achieve by a sn-glycerol-3-phosphate 1-0-acyltransferase that interacts either with a long-chain acyl-CoA or with an acyl-[acp]. The 1-acyl-sn-glycerol 3-phosphate is transformed into a 1,2-diacyl-sn-glycerol 3-phosphate through a 1-acylglycerol-3-phosphate O-acyltransferase. This compound is then converted into a CPD-diacylglycerol through a CTP (phosphatidate cytididyltransferase. CPD-diacylglycerol can be transformed either to a L-1-phosphatidylserine or a L-1-phosphatidylglycerol-phosphate through a phosphatidylserine synthase or a phosphatidylglycerophosphate synthase respectively. The L-1-phosphatidylserine transforms into L-1-phosphatidylethanolamine through a phosphatidylserine decarboxylase, o the other hand L-1-phosphatidylglycerol-phosphate gets transformed into a L-1-phosphatidyl-glycerol through a phosphatidylglycerophosphatase. These 2 products combines produce a cardiolipin and a ethanolamine. The L-1 phosphatidyl-glycerol can also interact with cardiolipin synthase resulting in a glycerol and a cardiolipin.

References:
PMID 26443744

Pathway: Phospholipid Biosynthesis CL(16:1(9Z)/18:1(11Z)/16:1(11Z)/18:1(11Z)) (PW762074)